Vitamine B6 Metabolism in an organism or community that the file does not name
Subsystem of iFap484 (opencobra/cobratoolbox), a genome-scale metabolic model of an organism or community that the file does not name. It holds 6 reactions and 3 genes.

- L-Glutamate_C5H9NO4 + 2-Oxo-3-hydroxy-4-phosphobutanoate_C4H7O8P ⇌ 2-Oxoglutarate_C5H6O5 + O-Phospho-4-hydroxy-L-threonine_C4H10NO7P in the cytosol. O-Phospho-4-hydroxy-L-threonine:2-oxoglutarate aminotransferase (EC 2.6.1.52), encoded by FAEPRAA2165_00422.
- H2O_H2O + O-Phospho-4-hydroxy-L-threonine_C4H10NO7P → Phosphate_H3O4P + 4-Hydroxy-L-threonine_C4H9NO4 in the cytosol. 4-Hydroxy-L-threonine synthase (EC 4.2.3, 4.2.3.1), encoded by FAEPRAA2165_02385.
- ATP_C10H16N5O13P3 + Pyridoxal_C8H9NO3 → ADP_C10H15N5O10P2 + H+ + Pyridoxal 5'-phosphate_C8H10NO6P in the cytosol. pyridoxal kinase (EC 2.7.1.35), encoded by FAEPRAA2165_01703.
- ATP_C10H16N5O13P3 + Pyridoxine_C8H11NO3 → ADP_C10H15N5O10P2 + H+ + Pyridoxine 5'-phosphate_C8H12NO6P in the cytosol. pyridoxine kinase (EC 2.7.1.35), encoded by FAEPRAA2165_01703.
- ATP_C10H16N5O13P3 + Pyridoxamine_C8H12N2O2 → ADP_C10H15N5O10P2 + H+ + Pyridoxamine 5'-phosphate_C8H13N2O5P in the cytosol. pyridoxamine kinase (EC 2.7.1.35), encoded by FAEPRAA2165_01703.
- H2O_H2O + Pyridoxamine 5'-phosphate_C8H13N2O5P → Phosphate_H3O4P + Pyridoxamine_C8H12N2O2 in the cytosol. hypothetical enyme (EC 3.1.3.74), encoded by FAEPRAA2165_01703.